Phenylalanine metabolism in Helicobacter pylori HP260AFi
Subsystem of AGORA2 Helicobacter pylori HP260AFi, a genome-scale metabolic model of Helicobacter pylori HP260AFi, version 2.01. It holds 10 reactions and 12 genes.
Reactions are grouped by the subsystem they have in other AGORA2 strains.

- D-Erythrose 4-phosphate + H2O + Phosphoenolpyruvate => 2-Dehydro-3-deoxy-D-arabino-heptonate 7-phosphate + phosphate in the cytoplasm. 3-deoxy-D-arabino-heptulosonate 7-phosphate synthetase (EC 4.1.2.15), encoded by unknown genes and HMPREF1448_RS06880.
- 2-Dehydro-3-deoxy-D-arabino-heptonate 7-phosphate => 3-Dehydroquinate + phosphate in the cytoplasm. 3-dehydroquinate synthase (EC 4.2.3.4), encoded by WP_001952316.1 or HMPREF1448_RS07230.
- 3-Dehydroquinate => 3-Dehydroshikimate + H2O in the cytoplasm. 3-dehydroquinate dehydratase, irreversible (EC 4.2.1.10), encoded by HMPREF1448_RS07830 or WP_000699284.1.
- 3-Dehydroshikimate + H+ + NADPH <=> NADP+ + Shikimate in the cytoplasm. shikimate dehydrogenase (EC 1.1.1.25), encoded by HMPREF1448_RS02780 or WP_001958869.1.
- ATP + Shikimate => ADP + H+ + Shikimate 5-phosphate in the cytoplasm. shikimate kinase (EC 2.7.1.71), encoded by 1159076.3.1309_1.peg.
- Phosphoenolpyruvate + Shikimate 5-phosphate <=> 5-O-(1-Carboxyvinyl)-3-phosphoshikimate + phosphate in the cytoplasm. 3-phosphoshikimate 1-carboxyvinyltransferase (EC 2.5.1.19), encoded by 1159076.3.345_6.peg.
- 5-O-(1-Carboxyvinyl)-3-phosphoshikimate => chorismate + phosphate in the cytoplasm. chorismate synthase (EC 4.2.3.5), encoded by 1159076.3.1105_9.peg.
- chorismate => Prephenate in the cytoplasm. chorismate mutase (EC 5.4.99.5), encoded by 1159076.3.1409_10.peg.
- L-Arogenate + Oxaloacetate <=> L-aspartate + Prephenate in the cytoplasm. L-arogenate:2-oxoglutarate aminotransferase (EC 2.6.1.57), encoded by 1159076.3.1113_21.peg.
- 2-Oxoglutarate + L-phenylalanine <=> L-glutamate + keto-phenylpyruvate in the cytoplasm. Phenylalanine Transaminase (EC 2.6.1.1, 2.6.1.42, 2.6.1.5, 2.6.1.57, 2.6.1.58, 2.6.1.9), encoded by 1159076.3.1113_21.peg.